One subsystem of phaeogem Thalassiosira pseudonana, a genome-scale metabolic model of Thalassiosira pseudonana: 4 reactions and 12 genes.

reaction | equation | compartment | EC | gene rule | PMID
glucokinase | D-glucopyranose + ATP → D-glucopyranose 6-phosphate + ADP + H+ | cytosol | - | (THAPSDRAFT_268372) or (THAPSDRAFT_261320) or (THAPSDRAFT_263566) or (THAPSDRAFT_263374) | -
phosphoglucomutase | α-D-glucopyranose 1-phosphate ⇌ D-glucopyranose 6-phosphate | cytosol | - | (THAPSDRAFT_25753) or (THAPS_263111) or (THAPSDRAFT_262059) or (THAPSDRAFT_260958) or (THAPSDRAFT_270348) or (THAPSDRAFT_268621) | -
glycogen phosphorylase | a glycogen + phosphate → an α-limit dextrin + α-D-glucopyranose 1-phosphate | cytosol | - | (THAPSDRAFT_7627) or (THAPSDRAFT_31001) | -
maltodextrin phosphorylase | a debranched α-limit dextrin + phosphate → α-D-glucopyranose 1-phosphate | cytosol | - | (THAPSDRAFT_7627) or (THAPSDRAFT_31001) | -

Subsystem: glycogen degradation II